Lysine metabolism in Campylobacter coli LMG 23341
Subsystem of AGORA2 Campylobacter coli LMG 23341, a genome-scale metabolic model of Campylobacter coli LMG 23341, version 2.01. It holds 15 reactions and 20 genes.

reaction | equation | compartment | EC | gene rule | PMID
Lysine biosynthesis AAA pathway 2/AcetylCoA to Lysine | N2-Acetyl-L-aminoadipyl-delta-phosphate + NADPH -> N2-Acetyl-L-aminoadipate semialdehyde + NADP+ + phosphate | cytosol | - | WP_002804984.1 or CCO77_RS08165 | -
N2-(D-1-carboxylethyl)-L-lysine:NADP+ oxidoreductase (L-lysine-forming) | H2O + Lysopine + NADP+ <-> H+ + L-lysine + NADPH + Pyruvate | cytosol | - | WP_002780246.1 or CCO77_RS06385 | -
lysine decarboxylase | H+ + L-lysine -> 1,5-Diaminopentane + CO2 | cytosol | 4.1.1.18 | speA or CCO77_RS00385 | -
N6-(L-1,3-Dicarboxypropyl)-L-lysine:NAD+ oxidoreductase | H2O + NAD+ + L-saccharopinate(1-) <-> 2-Oxoglutarate + H+ + L-lysine + NADH | cytosol | 1.5.1.7 | WP_002832267.1 | -
Acetyl-L,L-diaminopimelate aminotransferase | 2-Oxoglutarate + N6-Acetyl-LL-2,6-diaminoheptanedioate <-> N Acetyl L 2 amino 6 oxopimelate + L-glutamate | cytosol | 2.6.1.- | 887304.3.1305.peg | -
N6-(L-1,3-Dicarboxypropyl)-L-lysine:NAD+ oxidoreductase | H2O + NAD+ + L-saccharopinate(1-) <-> L-allysine + L-glutamate + H+ + NADH | cytosol | - | WP_002831463.1 | -
succinyldiaminopimelate transaminase | 2-Oxoglutarate + N-Succinyl-LL-2,6-diaminoheptanedioate <-> L-glutamate + N-Succinyl-2-L-amino-6-oxoheptanedioate | cytosol | 2.6.1.17 | 887304.3.320_8.peg | -
4-hydroxy-tetrahydrodipicolinate synthase | L-Aspartate 4-semialdehyde + Pyruvate <-> 4-hydroxy-tetrahydrodipicolinate + H2O + H+ | cytosol | - | 887304.3.1117.peg | -
4-hydroxy-tetrahydrodipicolinate reductase | 4-hydroxy-tetrahydrodipicolinate + H+ + NADH <-> H2O + NAD+ + 2,3,4,5-Tetrahydrodipicolinate | cytosol | - | 887304.3.335.peg | -
tetrahydrodipicolinate succinylase | H2O + Succinyl-CoA + 2,3,4,5-Tetrahydrodipicolinate -> CoA + N-Succinyl-2-L-amino-6-oxoheptanedioate | cytosol | 2.3.1.117 | 887304.3.109.peg | -
N-acetyl-L,L-diaminopimelate deacetylase | H2O + N6-Acetyl-LL-2,6-diaminoheptanedioate <-> LL-2,6-Diaminoheptanedioate + Acetate | cytosol | 3.5.1.47 | 887304.3.595_17.peg | -
diaminopimelate epimerase | LL-2,6-Diaminoheptanedioate <-> meso-2,6-Diaminoheptanedioate | cytosol | 5.1.1.7 | dapF or CCO77_RS05490 | -
diaminopimelate decarboxylase | meso-2,6-Diaminoheptanedioate + H+ -> CO2 + L-lysine | cytosol | 4.1.1.20 | CCO77_RS07490 or WP_002822615.1 | -
succinyl-diaminopimelate desuccinylase | H2O + N-Succinyl-LL-2,6-diaminoheptanedioate -> LL-2,6-Diaminoheptanedioate + Succinate | cytosol | 3.5.1.18 | 887304.3.16.peg | -
rxn01421 | 2-oxoadipate(2-) + NAD+ + Ammonium <-> 2-aminomuconate(2-) + H2O + H+ + NADH | cytosol | - | WP_002831659.1 | -